AGORA2 Staphylococcus aureus M0240: Pyruvate metabolism
Organism: Staphylococcus aureus M0240
22 reactions and 26 genes.

1. aldehyde dehydrogenase (aminoacetaldehyde, nad[c]), EC 1.2.1.3
   Aminoacetaldehyde + Water + Nicotinamide adenine dinucleotide ⇌ Glycine + 2 proton + Nicotinamide adenine dinucleotide - reduced  (cytosol)
   Genes: B956_RS17065 or B956_RS04460
   MetaNetX MNXR27865

2. acetoin dehydrogenase, EC 1.1.1.5
   (R)-Acetoin + Nicotinamide adenine dinucleotide → Diacetyl + proton + Nicotinamide adenine dinucleotide - reduced  (cytosol)
   Genes: B956_RS07960
   MetaNetX MNXR15024

3. 2-Oxogluterate synthase, EC 1.2.4.2, 1.8.1.4, 2.3.1.61
   Carbon dioxide + Nicotinamide adenine dinucleotide - reduced + Succinyl-CoA → 2-Oxoglutarate + Coenzyme A + Nicotinamide adenine dinucleotide  (cytosol)
   Genes: B956_RS14390 or B956_RS14385
   MetaNetX MNXR595

4. alcohol dehydrogenase (glycerol), EC 1.1.1.1
   D-Glyceraldehyde + proton + Nicotinamide adenine dinucleotide - reduced ⇌ Glycerol + Nicotinamide adenine dinucleotide  (cytosol)
   Genes: B956_RS08070 or B956_RS10265
   MetaNetX MNXR68334

5. Dihydroxyacetone phosphotransferase, EC 2.7.1.121
   glycerone + Phosphoenolpyruvate → Dihydroxyacetone phosphate + Pyruvate  (cytosol)
   Genes: B956_RS10490 or B956_RS10490 or B956_RS10485 or B956_RS10480
   MetaNetX MNXR1539

6. D-Lactate Dehydrogenase, EC 1.1.1.28
   D-lactate + Nicotinamide adenine dinucleotide ⇌ proton + Nicotinamide adenine dinucleotide - reduced + Pyruvate  (cytosol)
   Genes: B956_RS06590 or B956_RS06410
   Rhea 16372; KEGG R00704; MetaNetX MNXR101037

7. pyruvate formate lyase, EC 2.3.1.54
   Coenzyme A + Pyruvate → Acetyl-CoA + Formate  (cytosol)
   Genes: B956_RS08450 or B956_RS08455
   MetaNetX MNXR4175

8. acetaldehyde dehydrogenase (acetylating), EC 1.2.1.10
   Acetaldehyde + Coenzyme A + Nicotinamide adenine dinucleotide ⇌ Acetyl-CoA + proton + Nicotinamide adenine dinucleotide - reduced  (cytosol)
   Genes: B956_RS08070
   MetaNetX MNXR353

9. Acetyl-CoA:carbon-dioxide ligase (ADP-forming), EC 6.4.1.2
   Acetyl-CoA + Carboxybiotin-carboxyl-carrier protein → Holocarboxylase (biotin covalent bound to Lys residue of apoC) + Malonyl-CoA  (cytosol)
   Genes: B956_RS15800 and B956_RS15805
   MetaNetX MNXR48676

10. phosphotransacetylase, EC 2.3.1.8
   Acetyl-CoA + hydrogenphosphate ⇌ Acetyl phosphate + Coenzyme A  (cytosol)
   Genes: B956_RS10180
   MetaNetX MNXR4502

11. acetate kinase, EC 2.7.2.1
   Acetate + ATP ⇌ Acetyl phosphate + ADP  (cytosol)
   Genes: B956_RS15855
   MetaNetX MNXR390

12. acylphosphatase (2), EC 3.6.1.7
   Acetyl phosphate + Water → Acetate + proton + hydrogenphosphate  (cytosol)
   Genes: B956_RS14345
   MetaNetX MNXR461

13. pyruvate oxidase, EC 1.2.2.2
   Water + Pyruvate + Ubiquinone-8 → Acetate + Carbon dioxide + Ubiquinol-8  (cytosol)
   Genes: B956_RS06490 or B956_RS06490
   MetaNetX MNXR55841

14. pyruvate decarboxylase, EC 4.1.1.1
   proton + Pyruvate → Acetaldehyde + Carbon dioxide  (cytosol)
   Genes: B956_RS08265
   MetaNetX MNXR4550

15. Hydroxyacylglutathione Hydrolase, EC 3.1.2.6
   Water + (R)-S-lactoylglutathionate(1-) → Reduced glutathione + proton + D-lactate  (cytosol)
   Genes: B956_RS15030
   Rhea 25248; KEGG R01736; MetaNetX MNXR100353

16. D-Lactate dehydrogenase irreversible, EC 1.1.2.4, 1.1.2.5
   2 Ferricytochrome c + D-lactate → 2 Ferrocytochrome C + 2 proton + Pyruvate  (cytosol)
   Genes: B956_RS06590 or B956_RS06410
   MetaNetX MNXR68632

17. D-lactate dehydrogenase, EC 1.1.2.4
   D-lactate + Ubiquinone-8 → Pyruvate + Ubiquinol-8  (cytosol)
   Genes: B956_RS06590 or B956_RS06410
   MetaNetX MNXR69308

18. Lactaldehyde Dehydrogenase, EC 1.2.1.22
   Water + (S)-lactaldehyde + Nicotinamide adenine dinucleotide → 2 proton + L-lactate + Nicotinamide adenine dinucleotide - reduced  (cytosol)
   Genes: B956_RS08165
   Rhea 14280; KEGG R01446; MetaNetX MNXR101018

19. L-Lactate dehydrogenase, irreversible
   2 Ferricytochrome c + L-lactate → 2 Ferrocytochrome C + 2 proton + Pyruvate  (cytosol)
   Genes: B956_RS06795 or B956_RS08525

20. L-Lactate dehydrogenase (ubiquinone), EC 1.1.2.3
   L-lactate + Ubiquinone-8 → Pyruvate + Ubiquinol-8  (cytosol)
   Genes: B956_RS06795 or B956_RS08525
   MetaNetX MNXR55668

21. L-Lactate dehydrogenase (menaquinone), EC 1.1.2.3
   L-lactate + Menaquinone 8 → Menaquinol 8 + Pyruvate  (cytosol)
   Genes: B956_RS06795 or B956_RS08525
   MetaNetX MNXR69304

22. Malic Enzyme (NADP), EC 1.1.1.40
   L-malate + Nicotinamide adenine dinucleotide phosphate → Carbon dioxide + Nicotinamide adenine dinucleotide phosphate - reduced + Pyruvate  (cytosol)
   Genes: B956_RS15810
   Rhea 18256; KEGG R00216; MetaNetX MNXR101443